One subsystem of Clostridium acetobutylicum ATCC 824 SEED model (ModelSEED/ProjectNotebooks), a genome-scale metabolic model of Clostridium acetobutylicum ATCC 824: 5 reactions and 4 genes.

- ATP + Pyridoxal <-> ADP + Pyridoxal phosphate in the cytosol. ATP:pyridoxal 5'-phosphotransferase (EC 2.7.1.35), encoded by peg.1778.
- H2O + NAD + D-Erythrose4-phosphate <-> NADH + 2 H+ + 4-Phosphoerythronate in the cytosol. D-erythrose 4-phosphate:NAD+ oxidoreductase (EC 1.2.1.72), encoded by peg.875.
- L-Glutamine + Glyceraldehyde3-phosphate + D-Ribulose5-phosphate -> 3 H2O + Phosphate + Pyridoxal phosphate + L-Glutamate + 2 H+ in the cytosol. rxn05144, encoded by peg.761 and peg.762.
- ATP + PM <-> ADP + Pyridoxamine phosphate in the cytosol. ATP:pyridoxal 5'-phosphotransferase (EC 2.7.1.35), encoded by peg.1778.
- ATP + Pyridoxol <-> ADP + Pyridoxine phosphate in the cytosol. ATP:pyridoxal 5'-phosphotransferase (EC 2.7.1.35), encoded by peg.1778.

Genes: peg.1778, peg.875, peg.761, peg.762

Subsystem: Pyridoxin (Vitamin B6) Biosynthesis